EMBL GEMs Leuconostoc mesenteroides subsp mesenteroides ATCC 8293: Inorganic Ion Transport and Metabolism
Organism: Leuconostoc mesenteroides subsp mesenteroides ATCC 8293
16 reactions and 9 genes.
The model file names no subsystems; reactions are grouped by the subsystem or pathway that their identifiers have in BiGG, VMH, KEGG or MetaCyc, so a group may be only a fragment of its pathway.

reaction | equation | compartment | EC | gene rule | PMID
CLt3_2pp: Chloride transport out via proton antiport (2:1) (periplasm) | H+ [cytosol] + 2 Chloride [periplasm] => 2 Chloride [cytosol] + H+ [periplasm] | several | - | WP_010277814.1 or WP_011679577.1 | -
FE2abcpp: Iron (II) transport via ABC system (periplasm) | ATP [cytosol] + H2O [cytosol] + Fe2+ [periplasm] => ADP [cytosol] + Fe2+ [cytosol] + H+ [cytosol] + Phosphate [cytosol] | several | - | WP_011679163.1 or WP_011679218.1 | -
FEENTERabcpp: Fe-enterobactin transport via ABC system (periplasm) | ATP [cytosol] + H2O [cytosol] + Fe-enterobactin [periplasm] => ADP [cytosol] + Fe-enterobactin [cytosol] + H+ [cytosol] + Phosphate [cytosol] | several | 3.6.3.34 | - | -
FEENTERR2: Fe-enterobactin reduction (Fe(III)-unloading) | 2 Fe-enterobactin + Reduced FMN => 2 Enterochelin + 2 Fe2+ + FMN + 2 H+ | cytosol | - | - | -
FEENTERtex: Enterochelin transport (secretion periplasm) | Enterochelin [periplasm] + H+ [periplasm] => H+ [cytosol] + Enterochelin [extracellular space] | several | - | - | -
FEROpp: Ferroxidase | 4 Fe2+ + 4 H+ + O2 => 4 Fe3+ + 2 H2O | periplasm | 1.16.3.1 | WP_010276660.1 | -
Kt2pp: Potassium transport in via proton symport (periplasm) | H+ [periplasm] + Potassium [periplasm] => H+ [cytosol] + Potassium [cytosol] | several | - | WP_011679761.1 | -
MG2uabcpp: Magnesium (Mg+2) ABC transporter (ubtake, periplasm) | ATP [cytosol] + H2O [cytosol] + Magnesium [periplasm] => ADP [cytosol] + H+ [cytosol] + Magnesium [cytosol] + Phosphate [cytosol] | several | 3.6.3.2 | WP_011679283.1 | -
MN2t3pp: Manganese (Mn+2) transport out via proton antiport (periplasm) | Mn2+ [cytosol] + H+ [periplasm] => H+ [cytosol] + Mn2+ [periplasm] | several | - | WP_011679211.1 | -
NH4tpp: Ammonia reversible transport (periplasm) | Ammonium [periplasm] <=> Ammonium [cytosol] | several | - | WP_010287422.1 (can also be spontaneous) | -
NI2t3pp: Nickle (Ni+2) transport out via proton antiport (periplasm) | Nickel [cytosol] + H+ [periplasm] => H+ [cytosol] + Nickel [periplasm] | several | - | WP_011679211.1 | -
O2tpp: O2 transport via diffusion (periplasm) | O2 [periplasm] <=> O2 [cytosol] | several | - | none (spontaneous) | -
CD2t3pp: Cadmium (Cd+2) transport out via proton antiport (periplasm) | Cadmium [cytosol] + H+ [periplasm] => H+ [cytosol] + Cadmium [periplasm] | several | - | WP_011679211.1 | -
CD2tpp: Cadmium (+2) transport in via permease (no H+) | Cadmium [periplasm] => Cadmium [cytosol] | several | - | - | -
ZN2t3pp: Zinc (Zn+2) transport out via proton antiport (periplasm) | Zinc [cytosol] + H+ [periplasm] => H+ [cytosol] + Zinc [periplasm] | several | - | WP_011679211.1 | -
ZN2tpp: Zinc transport in via permease (no H+) | Zinc [periplasm] => Zinc [cytosol] | several | - | - | -